Pathway: Ribosome biogenesis in eukaryotes - Serratia sp. UGAL515B_01
KEGG pathway seru03008
Organism: Serratia sp. UGAL515B_01 (Prokaryotes > Bacteria > Enterobacteria > Serratia)
Genes are placed on KEGG's reference pathway by orthology. The organism may not use every step.
Only part of this genome's gene assignments is listed here.
Class: Genetic Information Processing > Translation

Ribosomes are the cellular factories responsible for making proteins. In eukaryotes, ribosome biogenesis involves the production and correct assembly of four rRNAs and about 80 ribosomal proteins. It requires hundreds of factors not present in the mature particle. In the absence of these proteins, ribosome biogenesis is stalled and cell growth is terminated even under optimal growth conditions. The primary pre-rRNA transcript is assembled into the 90S pre-ribosome, which contains both 40S and 60S assembly factors. Within this complex, the pre-rRNA is cleaved. pre-60S ribosomes are subjected to several sequential processing steps in the nucleoplasm involving numerous assembly intermediates before it is exported to the cytoplasm and matured into the 60S ribosomal subunit. The pre-40S ribosome is matured to the small ribosomal subunit in the cytoplasm by cleavage.

## Genes
- rnc (OK023_11575): ribonuclease III [K03685; EC 3.1.26.3]
